Fatty acid activation in an organism or community that the file does not name
Subsystem of NparisiiERTm3 (maureencarey/paradigm), a genome-scale metabolic model of an organism or community that the file does not name. It holds 8 reactions and 1 gene.
The model file names no subsystems; reactions are grouped by the subsystem or pathway that their identifiers have in BiGG, VMH, KEGG or MetaCyc, so a group may be only a fragment of its pathway.

- ATP + Coenzyme A + Octadecanoate (n-C18:0) → AMP + Diphosphate + Stearoyl-CoA (n-C18:0CoA) in the cytoplasm. Fatty acid  CoA ligase  octadecanoate (EC 6.2.1.3), encoded by NEQG_01943-t26_1-p1. Rhea 33616, 33618; MetaNetX MNXR99164.
- ATP + Coenzyme A + Linoleic acid (all cis C18:2) n-6 → AMP + Linoleic coenzyme A + Diphosphate in the cytoplasm. Linoleic acid:CoA ligase (AMP-forming) (EC 6.2.1.3), encoded by NEQG_01943-t26_1-p1. Rhea 33654, 33651; MetaNetX MNXR99175.
- ATP + Coenzyme A + Octanoate (n-C8:0) → AMP + Octanoyl-CoA (n-C8:0CoA) + Diphosphate in the cytoplasm. Fatty-acid--CoA ligase (octanoate) (EC 6.2.1.3), encoded by NEQG_01943-t26_1-p1. Rhea 33633, 33631; MetaNetX MNXR99205.
- ATP + Coenzyme A + Hexadecenoate (n-C16:1) → AMP + Hexadecenoyl-CoA (n-C16:1CoA) + Diphosphate in the cytoplasm. Fatty acid  CoA ligase  hexadecenoate, encoded by NEQG_01943-t26_1-p1. MetaNetX MNXR99156.
- ATP + Coenzyme A + Gamma-linolenic acid → AMP + Gamma-linolenoyl-CoA + Diphosphate in the cytoplasm. Gamma-Linolenic acid:CoA ligase (AMP-forming), encoded by NEQG_01943-t26_1-p1. MetaNetX MNXR99177.
- ATP + Coenzyme A + Hexadecanoate (n-C16:0) → AMP + Palmitoyl-CoA (n-C16:0CoA) + Diphosphate in the cytoplasm. Fatty acid  CoA ligase  hexadecanoate (EC 6.2.1.3), encoded by NEQG_01943-t26_1-p1. Rhea 30751, 30753; KEGG R01280; MetaNetX MNXR99153.
- ATP + Coenzyme A + Octadecenoate (n-C18:1) → AMP + Octadecenoyl-CoA (n-C18:1CoA) + Diphosphate in the cytoplasm. Fatty acid  CoA ligase  octadecenoate, encoded by NEQG_01943-t26_1-p1. MetaNetX MNXR99168.
- ATP + Coenzyme A + Alpha-Linolenic acid, C18:3, n-3 → AMP + Alpha-Linolenoyl-CoA + Diphosphate in the cytoplasm. Alpha-Linolenic acid:CoA ligase (AMP-forming) (EC 6.2.1.3), encoded by NEQG_01943-t26_1-p1. Rhea 44938, 44937; MetaNetX MNXR99178.